One subsystem of SRR9205914.asm1 (Gibbons-Lab/2021_microbiome_course_data), a genome-scale metabolic model of an organism or community that the file does not name: 3 reactions and 4 genes.
The model file names no subsystems; reactions are grouped by the subsystem or pathway that their identifiers have in BiGG, VMH, KEGG or MetaCyc, so a group may be only a fragment of its pathway.

1. Phosphoribosylamine---glycine ligase, EC 6.3.4.13
   ATP + Glycine + 5-Phospho-beta-D-ribosylamine <-> ADP + N1-(5-Phospho-D-ribosyl)glycinamide + H+ + Phosphate  (cytosol)
   Genes: k141_1_14

2. Phosphoribosylformylglycinamidine cyclo-ligase, EC 6.3.3.1
   ATP + 2-(Formamido)-N1-(5-phospho-D-ribosyl)acetamidine -> ADP + 5-amino-1-(5-phospho-D-ribosyl)imidazole + Phosphate + H+  (cytosol)
   Genes: k141_1_17

3. Phosphoribosylaminoimidazole carboxylase  ATP dependent
   5-amino-1-(5-phospho-D-ribosyl)imidazole + ATP + CO2 + H2O -> 5-amino-1-(5-phospho-D-ribosyl)imidazole-4-carboxylate + ADP + 2 H+ + Phosphate  (cytosol)
   Genes: k141_1_21 and k141_1_22

Subsystem: Purine metabolism (De novo)